Enterococcus faecium 504 (maitevs/proyecto_redes): Sulfur metabolism
Organism: Enterococcus faecium 504
6 reactions and 13 genes.
The model file names no subsystems; reactions are grouped by the subsystem or pathway that their identifiers have in BiGG, VMH, KEGG or MetaCyc, so a group may be only a fragment of its pathway.

- H+ + NADPH + Oxidized thioredoxin <-> NADP+ + Reduced thioredoxin in the cytosol. Thioredoxin reductase (EC 1.8.1.9), encoded by HMPREF1347_RS13890 or HMPREF1347_RS04680.
- 2 Reduced glutathione + Thiosulfate(2-) <-> Sulfite + Oxidized glutathione + Hydrosulfide + H+ in the cytosol. Thiosulfate thiol sulfurtransferase, encoded by E6A31_RS02355 or HMPREF1347_RS14950 or HMPREF1347_RS05395 or E6A31_RS02360 or WP_002375563.1.
- S-Alkyl-L-cysteine-S-oxide <-> 2-aminoacrylic acid + Alkyl sulfenate in the cytosol. S-Alkyl-L-cysteine S-oxide alkyl-sulfenate-lyase, encoded by HMPREF1347_RS04670 or WP_002319320.1.
- 2 Aryl thiol + Hydroperoxide <-> H2O + Alcohol + Oxidized thiol-containing reductant (R-S-S-R) in the cytosol. Thiol-containing-reductant:hydroperoxide oxidoreductase, encoded by ahpC or WP_002307605.1.
- Acetoacetate + Coenzyme M + NADP+ <-> CO2 + NADPH + 2-(2-Oxopropylthio)ethanesulfonate in the cytosol. 2-mercaptoethanesulfonate,acetoacetate:NADP+ oxidoreductase, encoded by trxB.
- H2O + S-Methyl-3-phospho-1-thio-D-glycerate <-> phosphate + S-Methyl-1-thio-D-glycerate in the cytosol. S-Methyl-3-phospho-1-thio-D-glycerate phosphohydrolase, encoded by WP_002319125.1.